One subsystem of ec042 (PaulineGHG/aucomana), a genome-scale metabolic model of an organism or community that the file does not name: 3 reactions and 2 genes.

reaction | equation | compartment | EC | gene rule | PMID
Formate:tetrahydrofolate ligase (ADP-forming) | formate + a tetrahydrofolate + ATP -> an N10-formyltetrahydrofolate + ADP + phosphate | cytosol | - | EC042_2315 | -
bifunctional protein FolD [includes: methylenetetrahydrofolat dehydrogenase; methenyltetrahydrofolate cyclohydrolase] | a 5,10-methenyltetrahydrofolate + H2O <-> an N10-formyltetrahydrofolate + H+ | cytosol | - | EC042_0572 | -
bifunctional protein FolD [includes: methylenetetrahydrofolat dehydrogenase; methenyltetrahydrofolate cyclohydrolase] | a 5,10-methylenetetrahydrofolate + NADP+ <-> a 5,10-methenyltetrahydrofolate + NADPH | cytosol | - | EC042_0572 | -

Subsystem: formate assimilation into 5,10-methylenetetrahydrofolate